One subsystem of Geobacter metallireducens GS-15_GCF_000012925.1.seed (wupeng1998/PEAR), a genome-scale metabolic model of Geobacter metallireducens: 4 reactions and 6 genes.
The model file names no subsystems; reactions are grouped by the subsystem or pathway that their identifiers have in BiGG, VMH, KEGG or MetaCyc, so a group may be only a fragment of its pathway.

- ATP + D-Tagatose 6-phosphate => ADP + H+ + D-Tagatose 1,6-biphosphate in the cytosol. ATP:D-tagatose-6-phosphate 1-phosphotransferase (EC 2.7.1.11, 2.7.1.144, 2.7.1.56), encoded by WP_004511424.1 or WP_004514421.1.
- UDP-glucose <=> UDP-galactose in the cytosol. UDPglucose 4-epimerase (EC 5.1.3.2), encoded by WP_004511581.1 or WP_004513291.1 or WP_004513171.1.
- UDP-glucose + D-Galactose 1-phosphate <=> UDP-galactose + Glucose-1-phosphate in the cytosol. UDPglucose:alpha-D-galactose-1-phosphate uridylyltransferase (EC 2.7.7.12), encoded by WP_011366155.1.
- UTP + D-Galactose 1-phosphate => PPi + UDP-galactose in the cytosol. UTP:alpha-D-galactose-1-phosphate uridylyltransferase (EC 2.7.7.10), encoded by WP_011366155.1.

Genes: WP_004511424.1, WP_004514421.1, WP_004511581.1, WP_004513291.1, WP_004513171.1, WP_011366155.1

Subsystem: Galactose metabolism